One subsystem of Enterobacter-Hormaechei (paromita98/RECONSTRUCTION-OF-GENOME-SCALE-METABOLIC-MODEL), a genome-scale metabolic model of Enterobacter hormaechei: 33 reactions.

- ATP + CoA + Butyrate -> PPi + H+ + AMP + Butyryl-CoA in the cytosol. Butanoate:CoA ligase (AMP-forming) (EC 6.2.1.3), no gene assigned.
- ATP + CoA + Palmitate -> PPi + H+ + AMP + Palmitoyl-CoA in the cytosol. Palmitate:CoA ligase (AMP-forming) (EC 6.2.1.3), no gene assigned.
- ATP + CoA + fa1 -> PPi + AMP + fa1coa in the cytosol. FACOAL140(ISO) (EC 6.2.1.3), no gene assigned.
- ATP + CoA + fa4 -> PPi + AMP + fa4coa in the cytosol. FACOAL150(anteiso) (EC 6.2.1.3), no gene assigned.
- ATP + CoA + fa3 -> PPi + AMP + fa3coa in the cytosol. FACOAL150(ISO) (EC 6.2.1.3), no gene assigned.
- ATP + CoA + fa6 -> PPi + AMP + fa6coa in the cytosol. FACOAL160(ISO) (EC 6.2.1.3), no gene assigned.
- ATP + CoA + fa12 -> PPi + AMP + fa12coa in the cytosol. FACOAL170(anteiso) (EC 6.2.1.3), no gene assigned.
- ATP + CoA + fa11 -> PPi + AMP + fa11coa in the cytosol. FACOAL170(ISO) (EC 6.2.1.3), no gene assigned.
- ATP + CoA + Myristic acid -> PPi + H+ + AMP + Myristoyl-CoA in the cytosol. acyl-coenzyme A ligase (EC 6.2.1.3), no gene assigned.
- ATP [cytosol] + CoA [cytosol] + H+ [extracellular space] + Decanoate [extracellular space] -> PPi [cytosol] + 2 H+ [cytosol] + AMP [cytosol] + Decanoyl-CoA [cytosol]. fatty-acid-CoA ligase (decanoate transport via vectoral Co-A coupling) (EC 6.2.1.3), no gene assigned.
- ATP [cytosol] + CoA [cytosol] + H+ [extracellular space] + ddca [extracellular space] -> PPi [cytosol] + 2 H+ [cytosol] + AMP [cytosol] + Lauroyl-CoA [cytosol]. fatty-acid-CoA ligase (dodecanoate transport via vectoral Co-A coupling) (EC 6.2.1.3), no gene assigned.
- ATP [cytosol] + CoA [cytosol] + H+ [extracellular space] + Myristic acid [extracellular space] -> PPi [cytosol] + 2 H+ [cytosol] + AMP [cytosol] + Myristoyl-CoA [cytosol]. fatty-acid-CoA ligase (tetradecanoate transport via vectoral Co-A coupling) (EC 6.2.1.3), no gene assigned.
- ATP [cytosol] + CoA [cytosol] + H+ [extracellular space] + tetradecenoate [extracellular space] -> PPi [cytosol] + H+ [cytosol] + AMP [cytosol] + Tetradecenoyl-CoA [cytosol]. fatty-acid-CoA ligase (tetradecenoate transport via vectoral Co-A coupling) (EC 6.2.1.3), no gene assigned.
- ATP [cytosol] + CoA [cytosol] + H+ [extracellular space] + Palmitate [extracellular space] -> PPi [cytosol] + 2 H+ [cytosol] + AMP [cytosol] + Palmitoyl-CoA [cytosol]. fatty-acid-CoA ligase (hexadecanoate transport via vectoral Co-A coupling) (EC 6.2.1.3), no gene assigned.
- ATP [cytosol] + CoA [cytosol] + H+ [extracellular space] + hexadecenoate [extracellular space] -> PPi [cytosol] + H+ [cytosol] + AMP [cytosol] + Hexadecenoyl-CoA [cytosol]. fatty-acid-CoA ligase (hexadecenoate transport via vectoral Co-A coupling) (EC 6.2.1.3), no gene assigned.
- ATP [cytosol] + CoA [cytosol] + H+ [extracellular space] + ocdca [extracellular space] -> PPi [cytosol] + 2 H+ [cytosol] + AMP [cytosol] + strcoa [cytosol]. fatty-acid-CoA ligase (octadecanoate transport via vectoral Co-A coupling) (EC 6.2.1.3), no gene assigned.
- ATP [cytosol] + CoA [cytosol] + H+ [extracellular space] + octadecenoate [extracellular space] -> PPi [cytosol] + H+ [cytosol] + AMP [cytosol] + Octadecenoyl-CoA [cytosol]. fatty-acid-CoA ligase (octadecenoate transport via vectoral Co-A coupling) (EC 6.2.1.3), no gene assigned.
- ATP [cytosol] + CoA [cytosol] + H+ [extracellular space] + Hexanoate [extracellular space] -> PPi [cytosol] + 2 H+ [cytosol] + AMP [cytosol] + Hexanoyl-CoA [cytosol]. fatty-acid-CoA ligase (hexanoate transport via vectoral Co-A coupling) (EC 6.2.1.3), no gene assigned.
- ATP [cytosol] + CoA [cytosol] + H+ [extracellular space] + octanoate [extracellular space] -> PPi [cytosol] + 2 H+ [cytosol] + AMP [cytosol] + Octanoyl-CoA [cytosol]. fatty-acid-CoA ligase (octanoate transport via vectoral Co-A coupling) (EC 6.2.1.3), no gene assigned.
- ATP + CoA + octanoate -> PPi + H+ + AMP + Octanoyl-CoA in the cytosol. octanoyl-CoA ligase (EC 6.2.1.3), no gene assigned.
- ATP + CoA + octadecynoate -> PPi + AMP + Octadecynoyl-CoA in the cytosol. fatty-acid--CoA ligase (octadecynoate) (EC 6.2.1.3), no gene assigned.
- ATP + CoA + ocdca -> PPi + H+ + AMP + strcoa in the cytosol. acyl-coenzyme A ligase (EC 6.2.1.3), no gene assigned.
- ATP + CoA + ddca -> PPi + H+ + AMP + Lauroyl-CoA in the cytosol. acyl-coenzyme A ligase (EC 6.2.1.3), no gene assigned.
- ATP + CoA + Decanoate -> PPi + H+ + AMP + Decanoyl-CoA in the cytosol. fatty-acid--CoA ligase (decanoate), peroxisomal (EC 6.2.1.3), no gene assigned.
- ATP + CoA + Fatty acid (Iso-C16:1) <-> PPi + H+ + AMP + Iso-C16:1 CoA in the cytosol. fatty-acid--CoA ligase (Iso-C16:1) (EC 6.2.1.3), no gene assigned.
- ATP + CoA + Fatty acid (Anteiso-C17:1) <-> PPi + H+ + AMP + Anteiso-C17:1 CoA in the cytosol. fatty-acid--CoA ligase (anteiso-C17:1) (EC 6.2.1.3), no gene assigned.
- ATP + CoA + Fatty acid (Iso-C17:1) <-> PPi + H+ + AMP + Iso-C17:1 CoA in the cytosol. fatty-acid--CoA ligase (Iso-C17:1) (EC 6.2.1.3), no gene assigned.
- ATP + CoA + fa1 -> PPi + AMP + Iso-C14:0 CoA in the cytosol. fatty-acid--CoA ligase (Iso-C14:0) (EC 6.2.1.3), no gene assigned.
- ATP + CoA + fa4 -> PPi + AMP + Anteiso-C15:0 CoA in the cytosol. fatty-acid--CoA ligase (anteiso-C15:0) (EC 6.2.1.3), no gene assigned.
- ATP + CoA + fa3 -> PPi + AMP + Iso-C15:0 CoA in the cytosol. fatty-acid--CoA ligase (Iso-C15:0) (EC 6.2.1.3), no gene assigned.
- ATP + CoA + fa6 -> PPi + AMP + Iso-C16:0 CoA in the cytosol. fatty-acid--CoA ligase (Iso-C16:0) (EC 6.2.1.3), no gene assigned.
- ATP + CoA + fa11 -> PPi + AMP + Iso-C17:0 CoA in the cytosol. fatty-acid--CoA ligase (Iso-C17:0) (EC 6.2.1.3), no gene assigned.
- ATP + CoA + Oleate -> PPi + H+ + AMP + cis-octadec-9-enoyl-coa in the cytosol. acyl coa transferase (c18:1(c9)) (EC 6.2.1.3), no gene assigned.

Subsystem: gamma-linolenate biosynthesis II (animals)